pyruvate fermentation to ethanol I in Streptococcus anginosus C238
Subsystem of Generated by homology with MetaCyc database (JunGeng/Microbiota-D3), a genome-scale metabolic model of Streptococcus anginosus C238. It holds 3 reactions and 3 genes.

reaction | equation | compartment | EC | gene rule | PMID
alcohol dehydrogenase;ethanol dehydrogenase;NAD-dependent alcohol dehydrogenase;ethanol:NAD+ oxidoreductase | ethanol + NAD+ <-> acetaldehyde + NADH + H+ | system | 1.1.1.1 | WP_003033760.1 or WP_003036946.1 | -
acetaldehyde dehydrogenase (acylating);acetaldehyde dehydrogenase (acetylating);acylating aldehyde dehydrogenase | acetaldehyde + CoA + NAD+ <-> acetyl-CoA + NADH + H+ | system | 1.2.1.10 | WP_003036946.1 | -
pyruvate formate-lyase;pyruvate formate lyase | acetyl-CoA + formate <-> CoA + pyruvate | system | 2.3.1.54 | WP_020999440.1 | -

Genes: WP_003033760.1, WP_003036946.1, WP_020999440.1